Biosynthesis of secondary metabolites - Flammeovirga pectinis (part 1 of 2)
KEGG pathway fll01110
Organism: Flammeovirga pectinis (Prokaryotes > Bacteria > Bacteroidota > Flammeovirga)
Projected from a reference pathway through KEGG orthologs, so not all of it need apply to this organism.
Only part of this genome's gene assignments is listed here.
Class: Pathway map

Valine/isoleucine biosynthesis, pyruvate => valine / 2-oxobutanoate => isoleucine (module M00019, complete in this genome)
1. Pyruvate <=> (S)-2-Acetolactate. (S)-2-Acetolactate + CO2 <=> 2 Pyruvate (R00226, EC 2.2.1.6). Catalysed by acetolactate synthase I/II/III large subunit: ilvB (EI427_12520); acetolactate synthase I/III small subunit: ilvN (EI427_12515).
2. (S)-2-Acetolactate <=> 3-Hydroxy-3-methyl-2-oxobutanoic acid (R05071, EC 1.1.1.86). Catalysed by ketol-acid reductoisomerase: ilvC (EI427_12510).
3. 3-Hydroxy-3-methyl-2-oxobutanoic acid <=> (R)-2,3-Dihydroxy-3-methylbutanoate. (R)-2,3-Dihydroxy-3-methylbutanoate + NADP+ <=> 3-Hydroxy-3-methyl-2-oxobutanoic acid + NADPH + H+ (R04440, EC 1.1.1.86). Catalysed by ketol-acid reductoisomerase: ilvC.
- Alternative to steps 2-3: (S)-2-Acetolactate => (R)-2,3-Dihydroxy-3-methylbutanoate. (R)-2,3-Dihydroxy-3-methylbutanoate + NADP+ <=> (S)-2-Acetolactate + NADPH + H+ (R04439, EC 1.1.1.86). Catalysed by ketol-acid reductoisomerase: ilvC.
4. (R)-2,3-Dihydroxy-3-methylbutanoate <=> 3-Methyl-2-oxobutanoic acid. (R)-2,3-Dihydroxy-3-methylbutanoate <=> 3-Methyl-2-oxobutanoic acid + H2O (R04441, EC 4.2.1.9). Catalysed by dihydroxy-acid dehydratase: ilvD (EI427_12525).
5. 3-Methyl-2-oxobutanoic acid <=> L-Valine. L-Valine + 2-Oxoglutarate <=> 3-Methyl-2-oxobutanoic acid + L-Glutamate (R01214, EC 2.6.1.42). Catalysed by branched-chain amino acid aminotransferase: ilvE (EI427_12530).
6. New starting compound: 2-Oxobutanoate <=> (S)-2-Aceto-2-hydroxybutanoate. Pyruvate + 2-Oxobutanoate <=> (S)-2-Aceto-2-hydroxybutanoate + CO2 (R08648, EC 2.2.1.6). Catalysed by acetolactate synthase I/II/III large subunit: ilvB; acetolactate synthase I/III small subunit: ilvN.
7. (S)-2-Aceto-2-hydroxybutanoate <=> (R)-3-Hydroxy-3-methyl-2-oxopentanoate (R05069, EC 1.1.1.86). Catalysed by ketol-acid reductoisomerase: ilvC.
8. (R)-3-Hydroxy-3-methyl-2-oxopentanoate <=> (R)-2,3-Dihydroxy-3-methylpentanoate. (R)-2,3-Dihydroxy-3-methylpentanoate + NADP+ <=> (R)-3-Hydroxy-3-methyl-2-oxopentanoate + NADPH + H+ (R05068, EC 1.1.1.86). Catalysed by ketol-acid reductoisomerase: ilvC.
9. (R)-2,3-Dihydroxy-3-methylpentanoate <=> (S)-3-Methyl-2-oxopentanoic acid. (R)-2,3-Dihydroxy-3-methylpentanoate <=> (S)-3-Methyl-2-oxopentanoic acid + H2O (R05070, EC 4.2.1.9). Catalysed by dihydroxy-acid dehydratase: ilvD.
10. (S)-3-Methyl-2-oxopentanoic acid <=> L-Isoleucine. L-Isoleucine + 2-Oxoglutarate <=> (S)-3-Methyl-2-oxopentanoic acid + L-Glutamate (R02199, EC 2.6.1.42). Catalysed by branched-chain amino acid aminotransferase: ilvE.

Histidine biosynthesis, PRPP => histidine (module M00026, complete in this genome)
1. 5-Phospho-alpha-D-ribose 1-diphosphate <=> 1-(5-Phospho-D-ribosyl)-ATP. Reaction R01071.
2. 1-(5-Phospho-D-ribosyl)-ATP <=> Phosphoribosyl-AMP. 1-(5-Phospho-D-ribosyl)-ATP + H2O <=> Phosphoribosyl-AMP + Diphosphate (R04035, EC 3.6.1.31). Catalysed by phosphoribosyl-ATP pyrophosphohydrolase: hisE (EI427_03355).
3. Phosphoribosyl-AMP <=> 5-(5-Phospho-D-ribosylaminoformimino)-1-(5-phosphoribosyl)-imidazole-4-carboxamide. Phosphoribosyl-AMP + H2O <=> 5-(5-Phospho-D-ribosylaminoformimino)-1-(5-phosphoribosyl)-imidazole-4-carboxamide (R04037, EC 3.5.4.19). Catalysed by phosphoribosyl-AMP cyclohydrolase: EI427_05825.
4. 5-(5-Phospho-D-ribosylaminoformimino)-1-(5-phosphoribosyl)-imidazole-4-carboxamide <=> N-(5'-Phospho-D-1'-ribulosylformimino)-5-amino-1-(5''-phospho-D-ribosyl)-4-imidazolecarboxamide (R04640, EC 5.3.1.16). Catalysed by phosphoribosylformimino-5-aminoimidazole carboxamide ribotide isomerase: hisA (EI427_04170).
5. N-(5'-Phospho-D-1'-ribulosylformimino)-5-amino-1-(5''-phospho-D-ribosyl)-4-imidazolecarboxamide <=> D-erythro-1-(Imidazol-4-yl)glycerol 3-phosphate. N-(5'-Phospho-D-1'-ribulosylformimino)-5-amino-1-(5''-phospho-D-ribosyl)-4-imidazolecarboxamide + L-Glutamine <=> D-erythro-1-(Imidazol-4-yl)glycerol 3-phosphate + 1-(5'-Phosphoribosyl)-5-amino-4-imidazolecarboxamide + L-Glutamate (R04558, EC 4.3.2.10). Catalysed by imidazole glycerol-phosphate synthase subunit HisF: hisF (EI427_10080); imidazole glycerol-phosphate synthase subunit HisH: hisH (EI427_04175).
6. D-erythro-1-(Imidazol-4-yl)glycerol 3-phosphate <=> 3-(Imidazol-4-yl)-2-oxopropyl phosphate. D-erythro-1-(Imidazol-4-yl)glycerol 3-phosphate <=> 3-(Imidazol-4-yl)-2-oxopropyl phosphate + H2O (R03457, EC 4.2.1.19). Catalysed by imidazoleglycerol-phosphate dehydratase / histidinol-phosphatase: hisB (EI427_19750).
7. 3-(Imidazol-4-yl)-2-oxopropyl phosphate <=> L-Histidinol phosphate. L-Histidinol phosphate + 2-Oxoglutarate <=> 3-(Imidazol-4-yl)-2-oxopropyl phosphate + L-Glutamate (R03243, EC 2.6.1.9). Catalysed by histidinol-phosphate aminotransferase: hisC (EI427_04205).
8. L-Histidinol phosphate <=> L-Histidinol. L-Histidinol phosphate + H2O <=> L-Histidinol + Orthophosphate (R03013, EC 3.1.3.15). Catalysed by imidazoleglycerol-phosphate dehydratase / histidinol-phosphatase: hisB; histidinol-phosphatase (PHP family): EI427_04110.
9. L-Histidinol <=> L-Histidinal. L-Histidinol + NAD+ <=> L-Histidinal + NADH + H+ (R03012, EC 1.1.1.23). Catalysed by histidinol dehydrogenase: hisD (EI427_07755).
10. L-Histidinal <=> L-Histidine. L-Histidinal + H2O + NAD+ <=> L-Histidine + NADH + H+ (R01163, EC 1.1.1.23). Catalysed by histidinol dehydrogenase: hisD.

Heme biosynthesis, plants and bacteria, glutamate => heme (module M00121, complete in this genome)
1. L-Glutamate <=> L-Glutamyl-tRNA(Glu). tRNA(Glu) + L-Glutamate + ATP <=> L-Glutamyl-tRNA(Glu) + Diphosphate + AMP (R05578, EC 6.1.1.17). Catalysed by glutamyl-tRNA synthetase: EI427_04440, EI427_19915.
2. L-Glutamyl-tRNA(Glu) <=> (S)-4-Amino-5-oxopentanoate. L-Glutamyl-tRNA(Glu) + NADPH + H+ <=> (S)-4-Amino-5-oxopentanoate + tRNA(Glu) + NADP+ (R04109, EC 1.2.1.70). Catalysed by glutamyl-tRNA reductase: hemA (EI427_12595).
3. (S)-4-Amino-5-oxopentanoate <=> 5-Aminolevulinate. 5-Aminolevulinate <=> (S)-4-Amino-5-oxopentanoate (R02272, EC 5.4.3.8). Catalysed by glutamate-1-semialdehyde 2,1-aminomutase: hemL (EI427_08910).
4. 5-Aminolevulinate <=> Porphobilinogen. 2 5-Aminolevulinate <=> Porphobilinogen + 2 H2O (R00036, EC 4.2.1.24). Catalysed by porphobilinogen synthase: hemB (EI427_04590).
5. Porphobilinogen <=> Hydroxymethylbilane. Reaction R00084.
6. Hydroxymethylbilane <=> Uroporphyrinogen III. Reaction R03165.
7. Uroporphyrinogen III <=> Coproporphyrinogen III. Uroporphyrinogen III <=> Coproporphyrinogen III + 4 CO2 (R03197, EC 4.1.1.37). Catalysed by uroporphyrinogen decarboxylase: hemE (EI427_08320).
8. Coproporphyrinogen III <=> Protoporphyrinogen IX. Coproporphyrinogen III + 2 S-Adenosyl-L-methionine <=> Protoporphyrinogen IX + 2 CO2 + 2 L-Methionine + 2 5'-Deoxyadenosine (R06895, EC 1.3.98.3). Catalysed by oxygen-independent coproporphyrinogen III oxidase: hemN (EI427_02060).
9. Protoporphyrinogen IX <=> Protoporphyrin. Protoporphyrinogen IX + 3 Oxygen <=> Protoporphyrin + 3 Hydrogen peroxide (R03222, EC 1.3.3.4). Catalysed by protoporphyrinogen/coproporphyrinogen III oxidase: hemG (EI427_07245).
10. Protoporphyrin <=> Heme. Reaction R00310.

Tryptophan biosynthesis, chorismate => tryptophan (module M00023, complete in this genome)
1. Chorismate <=> Anthranilate. Chorismate + Ammonia <=> Anthranilate + Pyruvate + H2O (R00985, EC 4.1.3.27). Catalysed by anthranilate synthase component II: EI427_11800, EI427_20310. Alternatively: Chorismate + L-Glutamine <=> Anthranilate + Pyruvate + L-Glutamate (R00986, EC 4.1.3.27). Catalysed by anthranilate synthase component II: EI427_11800, EI427_20310.
2. Anthranilate <=> N-(5-Phospho-D-ribosyl)anthranilate. N-(5-Phospho-D-ribosyl)anthranilate + Diphosphate <=> Anthranilate + 5-Phospho-alpha-D-ribose 1-diphosphate (R01073, EC 2.4.2.18). Catalysed by anthranilate phosphoribosyltransferase: trpD (EI427_20315).
3. N-(5-Phospho-D-ribosyl)anthranilate <=> 1-(2-Carboxyphenylamino)-1-deoxy-D-ribulose 5-phosphate. Reaction R03509.
4. 1-(2-Carboxyphenylamino)-1-deoxy-D-ribulose 5-phosphate <=> Indoleglycerol phosphate. 1-(2-Carboxyphenylamino)-1-deoxy-D-ribulose 5-phosphate <=> Indoleglycerol phosphate + CO2 + H2O (R03508, EC 4.1.1.48). Catalysed by indole-3-glycerol phosphate synthase: trpC (EI427_20320).
5. Indoleglycerol phosphate <=> L-Tryptophan. L-Serine + Indoleglycerol phosphate <=> L-Tryptophan + D-Glyceraldehyde 3-phosphate + H2O (R02722, EC 4.2.1.20). Catalysed by tryptophan synthase alpha chain: EI427_00500; tryptophan synthase beta chain: trpB (EI427_20335).

Pantothenate biosynthesis, valine/L-aspartate => pantothenate (module M00119, complete in this genome)
1. L-Valine <=> 3-Methyl-2-oxobutanoic acid. Reaction R01214 (ilvE), as in step 5 of module M00019.
2. 3-Methyl-2-oxobutanoic acid <=> 2-Dehydropantoate. 5,10-Methylenetetrahydrofolate + 3-Methyl-2-oxobutanoic acid + H2O <=> Tetrahydrofolate + 2-Dehydropantoate (R01226, EC 2.1.2.11). Catalysed by 3-methyl-2-oxobutanoate hydroxymethyltransferase: panB (EI427_18460).
3. 2-Dehydropantoate <=> (R)-Pantoate. Reaction R02472.
4. New starting compound: L-Aspartate <=> beta-Alanine. L-Aspartate <=> beta-Alanine + CO2 (R00489, EC 4.1.1.11, 4.1.1.15). Catalysed by aspartate 1-decarboxylase: EI427_10085; glutamate decarboxylase: EI427_02840; tyrosine decarboxylase / aspartate 1-decarboxylase: EI427_21825.
5. (R)-Pantoate + beta-Alanine <=> Pantothenate. ATP + (R)-Pantoate + beta-Alanine <=> AMP + Diphosphate + Pantothenate (R02473, EC 6.3.2.1). Catalysed by pantoate--beta-alanine ligase: EI427_08895.

Glyoxylate cycle (module M00012, complete in this genome)
1. Acetyl-CoA + Oxaloacetate <=> Citrate. Citrate + CoA <=> Acetyl-CoA + H2O + Oxaloacetate (R00351, EC 2.3.3.1). Catalysed by citrate synthase: EI427_07280.
2. Citrate <=> cis-Aconitate. Reaction R01325.
3. cis-Aconitate <=> Isocitrate. Reaction R01900.
4. Isocitrate <=> Glyoxylate. Isocitrate <=> Succinate + Glyoxylate (R00479, EC 4.1.3.1). Catalysed by isocitrate/methylisocitrate lyase: aceA (EI427_07815).
5. Acetyl-CoA + Glyoxylate <=> (S)-Malate. (S)-Malate + CoA <=> Acetyl-CoA + H2O + Glyoxylate (R00472, EC 2.3.3.9). Catalysed by malate synthase: aceB (EI427_07810).
6. (S)-Malate <=> Oxaloacetate. Reaction R00342.

Leucine biosynthesis, 2-oxoisovalerate => 2-oxoisocaproate (module M00432, complete in this genome)
1. 3-Methyl-2-oxobutanoic acid + Acetyl-CoA <=> alpha-Isopropylmalate. Reaction R01213.
2. alpha-Isopropylmalate <=> (2R,3S)-3-Isopropylmalate. alpha-Isopropylmalate <=> 2-Isopropylmaleate + H2O (R03968, EC 4.2.1.33). Catalysed by 3-isopropylmalate/(R)-2-methylmalate dehydratase large subunit: leuC (EI427_16155); 3-isopropylmalate/(R)-2-methylmalate dehydratase small subunit: leuD (EI427_16160). Then: (2R,3S)-3-Isopropylmalate <=> 2-Isopropylmaleate + H2O (R04001, EC 4.2.1.33). Catalysed by 3-isopropylmalate/(R)-2-methylmalate dehydratase large subunit: leuC; 3-isopropylmalate/(R)-2-methylmalate dehydratase small subunit: leuD.
3. (2R,3S)-3-Isopropylmalate => 4-Methyl-2-oxopentanoate. (2R,3S)-3-Isopropylmalate + NAD+ <=> (2S)-2-Isopropyl-3-oxosuccinate + NADH + H+ (R04426, EC 1.1.1.85). Catalysed by 3-isopropylmalate dehydrogenase: leuB (EI427_16165). Then: 4-Methyl-2-oxopentanoate + CO2 <=> (2S)-2-Isopropyl-3-oxosuccinate (R01652). Non-enzymatic.

Further reactions
- 15-cis-Phytoene <=> all-trans-Phytofluene. 15-cis-Phytoene + Acceptor <=> all-trans-Phytofluene + Reduced acceptor (R09692, EC 1.3.99.28, 1.3.99.29, 1.3.99.31). Catalysed by phytoene desaturase: crtI (EI427_04930).
- all-trans-Phytofluene <=> all-trans-zeta-Carotene. all-trans-Phytofluene + Acceptor <=> all-trans-zeta-Carotene + Reduced acceptor (R04787, EC 1.3.99.28, 1.3.99.29, 1.3.99.31). Catalysed by phytoene desaturase: crtI.
- all-trans-zeta-Carotene <=> all-trans-Neurosporene. all-trans-zeta-Carotene + Reduced acceptor + Oxygen <=> all-trans-Neurosporene + 2 H2O + Acceptor (R04798, EC 1.3.99.26, 1.3.99.28, 1.3.99.31). Catalysed by phytoene desaturase: crtI.
- all-trans-Neurosporene <=> Lycopene. all-trans-Neurosporene + Reduced acceptor + Oxygen <=> Lycopene + Acceptor + 2 H2O (R04800, EC 1.3.99.26, 1.3.99.31). Catalysed by phytoene desaturase: crtI.
- Acetyl-CoA <=> Acetoacetyl-CoA. 2 Acetyl-CoA <=> CoA + Acetoacetyl-CoA (R00238, EC 2.3.1.9). Catalysed by acetyl-CoA C-acetyltransferase: EI427_09640.
- Isopentenyl diphosphate <=> Dimethylallyl diphosphate (R01123, EC 5.3.3.2). Catalysed by isopentenyl-diphosphate Delta-isomerase: EI427_04940.
- Isochorismate <=> 2-Succinyl-5-enolpyruvyl-6-hydroxy-3-cyclohexene-1-carboxylate. Isochorismate + 2-Oxoglutarate <=> 2-Succinyl-5-enolpyruvyl-6-hydroxy-3-cyclohexene-1-carboxylate + CO2 (R08165, EC 2.2.1.9). Catalysed by 2-succinyl-5-enolpyruvyl-6-hydroxy-3-cyclohexene-1-carboxylate synthase: menD (EI427_05190).
- (1R,6R)-6-Hydroxy-2-succinylcyclohexa-2,4-diene-1-carboxylate <=> 2-Succinylbenzoate. 2-Succinylbenzoate + H2O <=> (1R,6R)-6-Hydroxy-2-succinylcyclohexa-2,4-diene-1-carboxylate (R04031, EC 4.2.1.113). Catalysed by o-succinylbenzoate synthase: EI427_06850.
- 1,4-Dihydroxy-2-naphthoyl-CoA <=> 1,4-Dihydroxy-2-naphthoate. 1,4-Dihydroxy-2-naphthoyl-CoA + H2O <=> 1,4-Dihydroxy-2-naphthoate + CoA (R07262, EC 3.1.2.28). Catalysed by 1,4-dihydroxy-2-naphthoyl-CoA hydrolase: EI427_12365.
- Glycine <=> Ammonia. Glycine + Tetrahydrofolate + NAD+ <=> 5,10-Methylenetetrahydrofolate + Ammonia + CO2 + NADH + H+ (R01221, EC 1.4.1.27). Catalysed by glycine cleavage system P protein (glycine dehydrogenase): gcvP (EI427_02710); dihydrolipoyl dehydrogenase: lpdA (EI427_09120), lpdA (EI427_20025); glycine cleavage system T protein (aminomethyltransferase): gcvT (EI427_07770); glycine cleavage system H protein: gcvH (EI427_19045).
- 2,5-Diamino-6-(5-phospho-D-ribosylamino)pyrimidin-4(3H)-one <=> 5-Amino-6-(5'-phosphoribosylamino)uracil. 2,5-Diamino-6-(5-phospho-D-ribosylamino)pyrimidin-4(3H)-one + H2O <=> 5-Amino-6-(5'-phosphoribosylamino)uracil + Ammonia (R03459, EC 3.5.4.26). Catalysed by diaminohydroxyphosphoribosylaminopyrimidine deaminase / 5-amino-6-(5-phosphoribosylamino)uracil reductase: ribD (EI427_03580).
- 5-Amino-6-(5'-phosphoribosylamino)uracil <=> 5-Amino-6-(5'-phospho-D-ribitylamino)uracil. 5-Amino-6-(5'-phospho-D-ribitylamino)uracil + NADP+ <=> 5-Amino-6-(5'-phosphoribosylamino)uracil + NADPH + H+ (R03458, EC 1.1.1.193). Catalysed by diaminohydroxyphosphoribosylaminopyrimidine deaminase / 5-amino-6-(5-phosphoribosylamino)uracil reductase: ribD.
- Riboflavin <=> FMN. ATP + Riboflavin <=> ADP + FMN (R00549, EC 2.7.1.26). Catalysed by riboflavin kinase / FMN adenylyltransferase: EI427_02020.
- FMN <=> FAD. ATP + FMN <=> Diphosphate + FAD (R00161, EC 2.7.7.2). Catalysed by riboflavin kinase / FMN adenylyltransferase: EI427_02020.
- Demethylmenaquinol <=> Menaquinol. Demethylmenaquinol + S-Adenosyl-L-methionine <=> Menaquinol + S-Adenosyl-L-homocysteine (R09736, EC 2.1.1.163). Catalysed by demethylmenaquinone methyltransferase / 2-methoxy-6-polyprenyl-1,4-benzoquinol methylase: ubiE (EI427_20240).
- 2-Methoxy-6-all-trans-polyprenyl-1,4-benzoquinol <=> 5-Methoxy-2-methyl-3-(all-trans-polyprenyl)benzene-1,4-diol. S-Adenosyl-L-methionine + 2-Methoxy-6-all-trans-polyprenyl-1,4-benzoquinol <=> S-Adenosyl-L-homocysteine + 5-Methoxy-2-methyl-3-(all-trans-polyprenyl)benzene-1,4-diol (R09737, EC 2.1.1.201). Catalysed by demethylmenaquinone methyltransferase / 2-methoxy-6-polyprenyl-1,4-benzoquinol methylase: ubiE.
- D-Fructose 6-phosphate <=> D-Mannose 6-phosphate. D-Mannose 6-phosphate <=> D-Fructose 6-phosphate (R00772, EC 5.3.1.8). Catalysed by mannose-6-phosphate isomerase: manA (EI427_11505).
- D-Mannose 6-phosphate <=> D-Mannose 1-phosphate (R01818, EC 5.4.2.8). Catalysed by phosphomannomutase: glmM (EI427_15825).
- D-Glyceraldehyde 3-phosphate + Pyruvate <=> 1-Deoxy-D-xylulose 5-phosphate. Pyruvate + D-Glyceraldehyde 3-phosphate <=> 1-Deoxy-D-xylulose 5-phosphate + CO2 (R05636, EC 2.2.1.7). Catalysed by 1-deoxy-D-xylulose-5-phosphate synthase: EI427_16150.
- 2-C-Methyl-D-erythritol 2,4-cyclodiphosphate <=> 1-Hydroxy-2-methyl-2-butenyl 4-diphosphate. 2-C-Methyl-D-erythritol 2,4-cyclodiphosphate + 2 Reduced ferredoxin <=> 1-Hydroxy-2-methyl-2-butenyl 4-diphosphate + H2O + 2 Oxidized ferredoxin (R08689, EC 1.17.7.1). Catalysed by (E)-4-hydroxy-3-methylbut-2-enyl-diphosphate synthase: ispG (EI427_06085).
- 2-C-Methyl-D-erythritol 2,4-cyclodiphosphate <=> 1-Hydroxy-2-methyl-2-butenyl 4-diphosphate. 1-Hydroxy-2-methyl-2-butenyl 4-diphosphate + H2O + Oxidized flavodoxin <=> 2-C-Methyl-D-erythritol 2,4-cyclodiphosphate + Reduced flavodoxin (R10859, EC 1.17.7.3). Catalysed by (E)-4-hydroxy-3-methylbut-2-enyl-diphosphate synthase: ispG.
- Uroporphyrinogen III <=> Precorrin 2. 2 S-Adenosyl-L-methionine + Uroporphyrinogen III <=> 2 S-Adenosyl-L-homocysteine + Precorrin 2 (R03194, EC 2.1.1.107). Catalysed by uroporphyrin-III C-methyltransferase: cobA (EI427_04130), cobA (EI427_10300).
- Indoleglycerol phosphate <=> Indole. Indoleglycerol phosphate <=> Indole + D-Glyceraldehyde 3-phosphate (R02340, EC 4.2.1.20). Catalysed by tryptophan synthase alpha chain: EI427_00500; tryptophan synthase beta chain: trpB.
- L-Aspartate <=> 4-Phospho-L-aspartate. ATP + L-Aspartate <=> ADP + 4-Phospho-L-aspartate (R00480, EC 2.7.2.4). Catalysed by aspartate kinase: EI427_06480.
- (2S,4S)-4-Hydroxy-2,3,4,5-tetrahydrodipicolinate <=> 2,3,4,5-Tetrahydrodipicolinate. 2,3,4,5-Tetrahydrodipicolinate + NAD+ + H2O <=> (2S,4S)-4-Hydroxy-2,3,4,5-tetrahydrodipicolinate + NADH + H+ (R04198, EC 1.17.1.8). Catalysed by 4-hydroxy-tetrahydrodipicolinate reductase: dapB (EI427_12555).
- (2S,4S)-4-Hydroxy-2,3,4,5-tetrahydrodipicolinate <=> 2,3,4,5-Tetrahydrodipicolinate. 2,3,4,5-Tetrahydrodipicolinate + NADP+ + H2O <=> (2S,4S)-4-Hydroxy-2,3,4,5-tetrahydrodipicolinate + NADPH + H+ (R04199, EC 1.17.1.8). Catalysed by 4-hydroxy-tetrahydrodipicolinate reductase: dapB.
- 2-Dehydro-3-deoxy-D-arabino-heptonate 7-phosphate <=> 3-Dehydroquinate. 2-Dehydro-3-deoxy-D-arabino-heptonate 7-phosphate <=> 3-Dehydroquinate + Orthophosphate (R03083, EC 4.2.3.4). Catalysed by 3-dehydroquinate synthase: aroB (EI427_09540).
- 3-Dehydroquinate <=> 3-Dehydroshikimate. 3-Dehydroquinate <=> 3-Dehydroshikimate + H2O (R03084, EC 4.2.1.10). Catalysed by 3-dehydroquinate dehydratase II: aroQ (EI427_10200).
- Shikimate 3-phosphate <=> 5-O-(1-Carboxyvinyl)-3-phosphoshikimate. Phosphoenolpyruvate + Shikimate 3-phosphate <=> Orthophosphate + 5-O-(1-Carboxyvinyl)-3-phosphoshikimate (R03460, EC 2.5.1.19). Catalysed by 3-phosphoshikimate 1-carboxyvinyltransferase: aroA (EI427_19735).
- 5-O-(1-Carboxyvinyl)-3-phosphoshikimate <=> Chorismate. 5-O-(1-Carboxyvinyl)-3-phosphoshikimate <=> Chorismate + Orthophosphate (R01714, EC 4.2.3.5). Catalysed by chorismate synthase: EI427_02495.
- ADP-glucose <=> Amylose. ADP-glucose + Amylose <=> ADP + Amylose (R02421, EC 2.4.1.21). Catalysed by starch synthase: EI427_08890.
- Starch <=> Maltodextrin. Starch + n H2O <=> (n+1) Maltodextrin (R11261, EC 3.2.1.68). Catalysed by isoamylase: glgX (EI427_13405).
- L-Glutamine <=> Carbamoyl phosphate. 2 ATP + L-Glutamine + HCO3- + H2O <=> 2 ADP + Orthophosphate + L-Glutamate + Carbamoyl phosphate (R00575, EC 6.3.5.5). Catalysed by carbamoyl-phosphate synthase large subunit: EI427_10075.
- N-(L-Arginino)succinate <=> L-Arginine. N-(L-Arginino)succinate <=> Fumarate + L-Arginine (R01086, EC 4.3.2.1). Catalysed by argininosuccinate lyase: argH (EI427_03090).
- dTDP-4-oxo-6-deoxy-D-glucose <=> dTDP-4-dehydro-beta-L-rhamnose (R06514, EC 5.1.3.13). Catalysed by dTDP-4-dehydrorhamnose 3,5-epimerase: rfbC (EI427_15510).
